Bile acid metabolism in Escherichia coli 2871950
Subsystem of AGORA2 Escherichia coli 2871950, a genome-scale metabolic model of Escherichia coli 2871950, version 2.01. It holds 6 reactions and 2 genes.

1. 7-alpha-hydroxysteroid dehydrogenase
   Cholate + Nicotinamide adenine dinucleotide <=> 3alpha,12alpha-Dihydroxy-7-oxo-5beta-cholanate + proton + Nicotinamide adenine dinucleotide - reduced  (cytosol)

2. 7-alpha hydroxysteroid dehydrogenase, NAD+ dependent, cholate specific, periplasmatic
   Cholate [periplasm] + Nicotinamide adenine dinucleotide [cytosol] <=> 3alpha,12alpha-Dihydroxy-7-oxo-5beta-cholanate [periplasm] + proton [cytosol] + Nicotinamide adenine dinucleotide - reduced [cytosol]

3. 7-alpha hydroxysteroid dehydrogenase, NAD+ dependent, chenodeoxycholate specific, periplasmatic
   chenodeoxycholate [periplasm] + Nicotinamide adenine dinucleotide [cytosol] <=> 7-Dehydrochenodeoxycholate [periplasm] + proton [cytosol] + Nicotinamide adenine dinucleotide - reduced [cytosol]

4. Glycodeoxycholate hydrolysis by bile salt hydrolase (EC 3.5.1.24), periplasmatic
   Glycodeoxycholic Acid + Water => deoxycholic acid + Glycine + proton  (periplasm)

5. rxn03289
   3alpha,7alpha,12alpha,24-Tetrahydroxy-5beta-cholestanoyl-CoA + Nicotinamide adenine dinucleotide <=> 3alpha,7alpha,12alpha-trihydroxy-24-oxo-5beta-cholestan-26-oyl-CoA(4-) + proton + Nicotinamide adenine dinucleotide - reduced  (cytosol)
   Genes: EC2871950_RS21925 or EC2871950_RS13430

6. Taurodeoxycholate hydrolysis by bile salt hydrolase (EC 3.5.1.24), periplasmatic
   Water + Taurodeoxycholic acid => deoxycholic acid + Taurine  (periplasm)